Stilbenoid, diarylheptanoid and gingerol biosynthesis in Trichodesmium erythraeum (strain IMS101)
Subsystem of Path2Models BMID000000141235, a genome-scale metabolic model of Trichodesmium erythraeum (strain IMS101). It holds 1 reaction and 2 genes.
The model assigns no subsystems; reactions are grouped by the KEGG pathway of their KEGG reaction, so a group may be only a fragment of its pathway. Arrows are two-way because the pipeline did not curate directions.

1. S-Adenosyl-L-methionine:caffeoyl-CoA 3-O-methyltransferase, EC 2.1.1.104
   H(+) + S-adenosyl-L-homocysteine + feruloyl-CoA ⇌ S-adenosyl-L-methionine + caffeoyl-CoA  (intracellular)
   Genes: Tery_2976 or MetaCyc_GJDR_3005_MONOMER